Glycolysis / Gluconeogenesis in Lactobacillus paracasei ATCC 334
Subsystem of EMBL GEMs Lactobacillus paracasei ATCC 334, a genome-scale metabolic model of Lactobacillus paracasei ATCC 334. It holds 21 reactions and 33 genes.
The model file names no subsystems; reactions are grouped by the subsystem or pathway that their identifiers have in BiGG, VMH, KEGG or MetaCyc, so a group may be only a fragment of its pathway.

- D-Glycerate 2-phosphate <=> H2O + Phosphoenolpyruvate in the cytosol. Enolase (EC 4.2.1.11), encoded by YP_806210.1.
- ADP + H+ + Phosphoenolpyruvate => ATP + Pyruvate in the cytosol. Pyruvate kinase (EC 2.7.1.40), encoded by YP_806585.1.
- L-Lactate + NAD+ <=> H+ + NADH + Pyruvate in the cytosol. L-lactate dehydrogenase (EC 1.1.1.27), encoded by YP_805918.1 or YP_807714.1.
- CoA + NAD+ + Pyruvate => Acetyl-CoA + CO2 + NADH in the cytosol. Pyruvate dehydrogenase (EC 2.3.1.12), encoded by (YP_806529.1 and YP_806530.1 and YP_806531.1) or (YP_806528.1 and YP_806529.1 and YP_806530.1 and YP_806531.1).
- NAD+ + Dihydrolipolprotein => H+ + NADH + Lipoylprotein in the cytosol. Glycine-cleavage complex (EC 1.8.1.4), encoded by YP_806531.1.
- D-Glycerate 2-phosphate <=> 3-Phospho-D-glycerate in the cytosol. Phosphoglycerate mutase (EC 5.4.2.12), encoded by YP_806377.1 or YP_806429.1 or YP_806518.1 or YP_806633.1 or YP_807326.1.
- 3-Phospho-D-glycerate + ATP <=> 3-Phospho-D-glyceroyl phosphate + ADP in the cytosol. Phosphoglycerate kinase (EC 2.7.2.3), encoded by YP_806208.1.
- Glyceraldehyde 3-phosphate + NAD+ + Phosphate <=> 3-Phospho-D-glyceroyl phosphate + H+ + NADH in the cytosol. Glyceraldehyde-3-phosphate dehydrogenase (EC 1.2.1.59), encoded by YP_806207.1.
- D-Fructose 6-phosphate <=> Dihydroxyacetone + Glyceraldehyde 3-phosphate in the cytosol. Fructose 6-phosphate aldolase (EC 4.1.2), encoded by YP_807877.1.
- D-Fructose 1,6-bisphosphate <=> Dihydroxyacetone phosphate + Glyceraldehyde 3-phosphate in the cytosol. Fructose-bisphosphate aldolase (EC 4.1.2.13), encoded by YP_805630.1 or YP_805730.1 or YP_807862.1.
- Dihydroxyacetone phosphate <=> Glyceraldehyde 3-phosphate in the cytosol. Triose-phosphate isomerase (EC 5.3.1.1), encoded by YP_806209.1 or YP_807861.1.
- D-Fructose 1,6-bisphosphate + H2O => D-Fructose 6-phosphate + Phosphate in the cytosol. Fructose-bisphosphatase (EC 3.1.3.11), encoded by YP_807242.1.
- ATP + D-Fructose 6-phosphate => ADP + D-Fructose 1,6-bisphosphate + H+ in the cytosol. Phosphofructokinase (EC 2.7.1.11), encoded by YP_806584.1.
- D-Glucose 6-phosphate <=> D-Fructose 6-phosphate in the cytosol. Glucose-6-phosphate isomerase (EC 5.3.1.9), encoded by YP_806359.1.
- D-Glucose 6-phosphate + H2O => D-Glucose + Phosphate in the cytosol. Glucose-6-phosphate phosphatase (EC 3.1.3.9), encoded by YP_805332.1 or YP_808014.1.
- ATP + D-Glucose => ADP + D-Glucose 6-phosphate + H+ in the cytosol. Hexokinase (D-glucose:ATP) (EC 2.7.1.2), encoded by YP_806874.1.
- Glycogen => Branching glycogen in the cytosol. 1,4-alpha-glucan branching enzyme (glycogen -> bglycogen) (EC 2.4.1.18), encoded by YP_807237.1.
- Branching glycogen + Phosphate => D-Glucose 1-phosphate in the cytosol. Glycogen phosphorylase (EC 2.4.1.1), encoded by YP_807233.1.
- ATP + D-Glucose 1-phosphate + H+ => ADPglucose + Diphosphate in the cytosol. Glucose-1-phosphate adenylyltransferase (EC 2.7.7.27), encoded by YP_806328.1 or YP_807235.1 or YP_807236.1.
- ADPglucose => ADP + Glycogen + H+ in the cytosol. Glycogen synthase (ADPGlc) (EC 2.4.1.21), encoded by YP_807234.1.
- Glycogen + Phosphate => D-Glucose 1-phosphate in the cytosol. Glycogen phosphorylase, encoded by YP_807233.1 or YP_807237.1.